Biosynthesis of amino acids - Leifsonia xyli subsp. cynodontis DSM 46306
KEGG pathway lxy01230
Organism: Leifsonia xyli subsp. cynodontis DSM 46306 (Prokaryotes > Bacteria > Actinomycetota > Leifsonia)
The steps and any description are KEGG's general ones. This genome's genes are matched to them by orthology.
Class: Pathway map

Valine/isoleucine biosynthesis, pyruvate => valine / 2-oxobutanoate => isoleucine (module M00019, complete in this genome)
Step 1: Pyruvate => (S)-2-Acetolactate. (S)-2-Acetolactate + CO2 <=> 2 Pyruvate (R00226, EC 2.2.1.6). Catalysed by acetolactate synthase I/II/III large subunit: O159_17740; acetolactate synthase I/III small subunit: O159_17730.
Step 2: (S)-2-Acetolactate <=> 3-Hydroxy-3-methyl-2-oxobutanoic acid (R05071, EC 1.1.1.86). Catalysed by ketol-acid reductoisomerase: O159_17720.
Step 3: 3-Hydroxy-3-methyl-2-oxobutanoic acid => (R)-2,3-Dihydroxy-3-methylbutanoate. (R)-2,3-Dihydroxy-3-methylbutanoate + NADP+ <=> 3-Hydroxy-3-methyl-2-oxobutanoic acid + NADPH + H+ (R04440, EC 1.1.1.86). Catalysed by ketol-acid reductoisomerase: O159_17720.
  Alternative to steps 2-3: (S)-2-Acetolactate => (R)-2,3-Dihydroxy-3-methylbutanoate. (R)-2,3-Dihydroxy-3-methylbutanoate + NADP+ <=> (S)-2-Acetolactate + NADPH + H+ (R04439, EC 1.1.1.86). Catalysed by ketol-acid reductoisomerase: O159_17720.
Step 4: (R)-2,3-Dihydroxy-3-methylbutanoate => 3-Methyl-2-oxobutanoic acid. (R)-2,3-Dihydroxy-3-methylbutanoate <=> 3-Methyl-2-oxobutanoic acid + H2O (R04441, EC 4.2.1.9). Catalysed by dihydroxy-acid dehydratase: O159_17750.
Step 5: 3-Methyl-2-oxobutanoic acid <=> L-Valine. L-Valine + 2-Oxoglutarate <=> 3-Methyl-2-oxobutanoic acid + L-Glutamate (R01214, EC 2.6.1.42). Catalysed by branched-chain amino acid aminotransferase: O159_17680.
Step 6: New starting compound: 2-Oxobutanoate => (S)-2-Aceto-2-hydroxybutanoate. Pyruvate + 2-Oxobutanoate <=> (S)-2-Aceto-2-hydroxybutanoate + CO2 (R08648, EC 2.2.1.6). Catalysed by acetolactate synthase I/II/III large subunit: O159_17740; acetolactate synthase I/III small subunit: O159_17730.
Step 7: (S)-2-Aceto-2-hydroxybutanoate <=> (R)-3-Hydroxy-3-methyl-2-oxopentanoate (R05069, EC 1.1.1.86). Catalysed by ketol-acid reductoisomerase: O159_17720.
Step 8: (R)-3-Hydroxy-3-methyl-2-oxopentanoate => (R)-2,3-Dihydroxy-3-methylpentanoate. (R)-2,3-Dihydroxy-3-methylpentanoate + NADP+ <=> (R)-3-Hydroxy-3-methyl-2-oxopentanoate + NADPH + H+ (R05068, EC 1.1.1.86). Catalysed by ketol-acid reductoisomerase: O159_17720.
Step 9: (R)-2,3-Dihydroxy-3-methylpentanoate => (S)-3-Methyl-2-oxopentanoic acid. (R)-2,3-Dihydroxy-3-methylpentanoate <=> (S)-3-Methyl-2-oxopentanoic acid + H2O (R05070, EC 4.2.1.9). Catalysed by dihydroxy-acid dehydratase: O159_17750.
Step 10: (S)-3-Methyl-2-oxopentanoic acid <=> L-Isoleucine. L-Isoleucine + 2-Oxoglutarate <=> (S)-3-Methyl-2-oxopentanoic acid + L-Glutamate (R02199, EC 2.6.1.42). Catalysed by branched-chain amino acid aminotransferase: O159_17680.

Lysine biosynthesis, succinyl-DAP pathway, aspartate => lysine (module M00016, complete in this genome)
Step 1: L-Aspartate => 4-Phospho-L-aspartate. ATP + L-Aspartate <=> ADP + 4-Phospho-L-aspartate (R00480, EC 2.7.2.4). Catalysed by aspartate kinase: O159_23910.
Step 2: 4-Phospho-L-aspartate => L-Aspartate 4-semialdehyde. L-Aspartate 4-semialdehyde + Orthophosphate + NADP+ <=> 4-Phospho-L-aspartate + NADPH + H+ (R02291, EC 1.2.1.11). Catalysed by aspartate-semialdehyde dehydrogenase: O159_23900.
Step 3: L-Aspartate 4-semialdehyde => (2S,4S)-4-Hydroxy-2,3,4,5-tetrahydrodipicolinate. L-Aspartate 4-semialdehyde + Pyruvate <=> (2S,4S)-4-Hydroxy-2,3,4,5-tetrahydrodipicolinate + H2O (R10147, EC 4.3.3.7). Catalysed by 4-hydroxy-tetrahydrodipicolinate synthase: O159_18590.
Step 4: (2S,4S)-4-Hydroxy-2,3,4,5-tetrahydrodipicolinate => 2,3,4,5-Tetrahydrodipicolinate. 2,3,4,5-Tetrahydrodipicolinate + NAD+ + H2O <=> (2S,4S)-4-Hydroxy-2,3,4,5-tetrahydrodipicolinate + NADH + H+ (R04198, EC 1.17.1.8). Catalysed by 4-hydroxy-tetrahydrodipicolinate reductase: O159_18630. Alternatively: 2,3,4,5-Tetrahydrodipicolinate + NADP+ + H2O <=> (2S,4S)-4-Hydroxy-2,3,4,5-tetrahydrodipicolinate + NADPH + H+ (R04199, EC 1.17.1.8). Catalysed by 4-hydroxy-tetrahydrodipicolinate reductase: O159_18630.
Step 5: 2,3,4,5-Tetrahydrodipicolinate => N-Succinyl-2-L-amino-6-oxoheptanedioate. Succinyl-CoA + 2,3,4,5-Tetrahydrodipicolinate + H2O <=> CoA + N-Succinyl-2-L-amino-6-oxoheptanedioate (R04365, EC 2.3.1.117). Catalysed by 2,3,4,5-tetrahydropyridine-2,6-dicarboxylate N-succinyltransferase: O159_08560.
Step 6: N-Succinyl-2-L-amino-6-oxoheptanedioate => N-Succinyl-LL-2,6-diaminoheptanedioate. N-Succinyl-LL-2,6-diaminoheptanedioate + 2-Oxoglutarate <=> N-Succinyl-2-L-amino-6-oxoheptanedioate + L-Glutamate (R04475, EC 2.6.1.17). Catalysed by acetylornithine/N-succinyldiaminopimelate aminotransferase: O159_21590.
Step 7: N-Succinyl-LL-2,6-diaminoheptanedioate => LL-2,6-Diaminoheptanedioate. N-Succinyl-LL-2,6-diaminoheptanedioate + H2O <=> Succinate + LL-2,6-Diaminoheptanedioate (R02734, EC 3.5.1.18). Catalysed by succinyl-diaminopimelate desuccinylase: O159_08570.
Step 8: LL-2,6-Diaminoheptanedioate <=> meso-2,6-Diaminoheptanedioate (R02735, EC 5.1.1.7). Catalysed by diaminopimelate epimerase: O159_18460.
Step 9: meso-2,6-Diaminoheptanedioate => L-Lysine. meso-2,6-Diaminoheptanedioate <=> L-Lysine + CO2 (R00451, EC 4.1.1.20). Catalysed by diaminopimelate decarboxylase: O159_01140, O159_20380.

Histidine biosynthesis, PRPP => histidine (module M00026, complete in this genome)
Step 1: 5-Phospho-alpha-D-ribose 1-diphosphate => 1-(5-Phospho-D-ribosyl)-ATP. 1-(5-Phospho-D-ribosyl)-ATP + Diphosphate <=> ATP + 5-Phospho-alpha-D-ribose 1-diphosphate (R01071, EC 2.4.2.17). Catalysed by ATP phosphoribosyltransferase: O159_12280.
Step 2: 1-(5-Phospho-D-ribosyl)-ATP => Phosphoribosyl-AMP. 1-(5-Phospho-D-ribosyl)-ATP + H2O <=> Phosphoribosyl-AMP + Diphosphate (R04035, EC 3.6.1.31). Catalysed by phosphoribosyl-ATP pyrophosphohydrolase: O159_12270.
Step 3: Phosphoribosyl-AMP => 5-(5-Phospho-D-ribosylaminoformimino)-1-(5-phosphoribosyl)-imidazole-4-carboxamide. Phosphoribosyl-AMP + H2O <=> 5-(5-Phospho-D-ribosylaminoformimino)-1-(5-phosphoribosyl)-imidazole-4-carboxamide (R04037, EC 3.5.4.19). Catalysed by phosphoribosyl-AMP cyclohydrolase: O159_12300.
Step 4: 5-(5-Phospho-D-ribosylaminoformimino)-1-(5-phosphoribosyl)-imidazole-4-carboxamide <=> N-(5'-Phospho-D-1'-ribulosylformimino)-5-amino-1-(5''-phospho-D-ribosyl)-4-imidazolecarboxamide (R04640, EC 5.3.1.16). Catalysed by phosphoribosyl isomerase A: O159_17560.
Step 5: N-(5'-Phospho-D-1'-ribulosylformimino)-5-amino-1-(5''-phospho-D-ribosyl)-4-imidazolecarboxamide => D-erythro-1-(Imidazol-4-yl)glycerol 3-phosphate. N-(5'-Phospho-D-1'-ribulosylformimino)-5-amino-1-(5''-phospho-D-ribosyl)-4-imidazolecarboxamide + L-Glutamine <=> D-erythro-1-(Imidazol-4-yl)glycerol 3-phosphate + 1-(5'-Phosphoribosyl)-5-amino-4-imidazolecarboxamide + L-Glutamate (R04558, EC 4.3.2.10). Catalysed by imidazole glycerol-phosphate synthase subunit HisF: O159_12290; imidazole glycerol-phosphate synthase subunit HisH: O159_17570.
Step 6: D-erythro-1-(Imidazol-4-yl)glycerol 3-phosphate => 3-(Imidazol-4-yl)-2-oxopropyl phosphate. D-erythro-1-(Imidazol-4-yl)glycerol 3-phosphate <=> 3-(Imidazol-4-yl)-2-oxopropyl phosphate + H2O (R03457, EC 4.2.1.19). Catalysed by imidazoleglycerol-phosphate dehydratase: O159_17580.
Step 7: 3-(Imidazol-4-yl)-2-oxopropyl phosphate => L-Histidinol phosphate. L-Histidinol phosphate + 2-Oxoglutarate <=> 3-(Imidazol-4-yl)-2-oxopropyl phosphate + L-Glutamate (R03243, EC 2.6.1.9). Catalysed by histidinol-phosphate aminotransferase: O159_17590, O159_27770.
Step 8: L-Histidinol phosphate => L-Histidinol. L-Histidinol phosphate + H2O <=> L-Histidinol + Orthophosphate (R03013, EC 3.1.3.15). Catalysed by histidinol-phosphatase: O159_09340.
Step 9: L-Histidinol => L-Histidinal. L-Histidinol + NAD+ <=> L-Histidinal + NADH + H+ (R03012, EC 1.1.1.23). Catalysed by histidinol dehydrogenase: O159_16180.
Step 10: L-Histidinal => L-Histidine. L-Histidinal + H2O + NAD+ <=> L-Histidine + NADH + H+ (R01163, EC 1.1.1.23). Catalysed by histidinol dehydrogenase: O159_16180.

Glycolysis, core module involving three-carbon compounds (module M00002, complete in this genome)
Step 1: Glycerone phosphate <=> D-Glyceraldehyde 3-phosphate. D-Glyceraldehyde 3-phosphate <=> Glycerone phosphate (R01015, EC 5.3.1.1). Catalysed by triosephosphate isomerase (TIM): O159_12660.
Step 2: D-Glyceraldehyde 3-phosphate <=> 3-Phospho-D-glyceroyl phosphate. D-Glyceraldehyde 3-phosphate + Orthophosphate + NAD+ <=> 3-Phospho-D-glyceroyl phosphate + NADH + H+ (R01061, EC 1.2.1.12). Catalysed by glyceraldehyde 3-phosphate dehydrogenase (phosphorylating): O159_12640.
Step 3: 3-Phospho-D-glyceroyl phosphate <=> 3-Phospho-D-glycerate. ATP + 3-Phospho-D-glycerate <=> ADP + 3-Phospho-D-glyceroyl phosphate (R01512, EC 2.7.2.3). Catalysed by phosphoglycerate kinase: O159_12650.
Step 4: 3-Phospho-D-glycerate <=> 2-Phospho-D-glycerate. 2-Phospho-D-glycerate <=> 3-Phospho-D-glycerate (R01518, EC 5.4.2.11). Catalysed by 2,3-bisphosphoglycerate-dependent phosphoglycerate mutase: O159_06460.
Step 5: 2-Phospho-D-glycerate <=> Phosphoenolpyruvate. 2-Phospho-D-glycerate <=> Phosphoenolpyruvate + H2O (R00658, EC 4.2.1.11). Catalysed by enolase 1/2/3: O159_19690.
Step 6: Phosphoenolpyruvate => Pyruvate. ATP + Pyruvate <=> ADP + Phosphoenolpyruvate (R00200, EC 2.7.1.40). Catalysed by pyruvate kinase: O159_12430.

Threonine biosynthesis, aspartate => homoserine => threonine (module M00018, complete in this genome)
Step 1: L-Aspartate => 4-Phospho-L-aspartate. Reaction R00480 (O159_23910), as in step 1 of module M00016.
Step 2: 4-Phospho-L-aspartate => L-Aspartate 4-semialdehyde. Reaction R02291 (O159_23900), as in step 2 of module M00016.
Step 3: L-Aspartate 4-semialdehyde => L-Homoserine. L-Homoserine + NAD+ <=> L-Aspartate 4-semialdehyde + NADH + H+ (R01773, EC 1.1.1.3). Catalysed by homoserine dehydrogenase: O159_20370. Alternatively: L-Homoserine + NADP+ <=> L-Aspartate 4-semialdehyde + NADPH + H+ (R01775, EC 1.1.1.3). Catalysed by homoserine dehydrogenase: O159_20370.
Step 4: L-Homoserine => O-Phospho-L-homoserine. ATP + L-Homoserine <=> ADP + O-Phospho-L-homoserine (R01771, EC 2.7.1.39). Catalysed by homoserine kinase: O159_20350.
Step 5: O-Phospho-L-homoserine => L-Threonine. O-Phospho-L-homoserine + H2O <=> L-Threonine + Orthophosphate (R01466, EC 4.2.3.1). Catalysed by threonine synthase: O159_10170, O159_20360.

Ornithine biosynthesis, glutamate => ornithine (module M00028, complete in this genome)
Step 1: L-Glutamate => N-Acetyl-L-glutamate. Acetyl-CoA + L-Glutamate <=> CoA + N-Acetyl-L-glutamate (R00259, EC 2.3.1.1). Catalysed by amino-acid N-acetyltransferase: O159_03310; glutamate N-acetyltransferase / amino-acid N-acetyltransferase: O159_21610.
Step 2: N-Acetyl-L-glutamate => N-Acetyl-L-glutamate 5-phosphate. ATP + N-Acetyl-L-glutamate <=> ADP + N-Acetyl-L-glutamate 5-phosphate (R02649, EC 2.7.2.8). Catalysed by acetylglutamate kinase: O159_21600.
Step 3: N-Acetyl-L-glutamate 5-phosphate => N-Acetyl-L-glutamate 5-semialdehyde. N-Acetyl-L-glutamate 5-semialdehyde + Orthophosphate + NADP+ <=> N-Acetyl-L-glutamate 5-phosphate + NADPH + H+ (R03443, EC 1.2.1.38). Catalysed by N-acetyl-gamma-glutamyl-phosphate reductase: O159_21620.
Step 4: N-Acetyl-L-glutamate 5-semialdehyde => N-Acetylornithine. N-Acetylornithine + 2-Oxoglutarate <=> N-Acetyl-L-glutamate 5-semialdehyde + L-Glutamate (R02283, EC 2.6.1.11). Catalysed by acetylornithine/N-succinyldiaminopimelate aminotransferase: O159_21590.
Step 5: N-Acetylornithine => L-Ornithine. N-Acetylornithine + L-Glutamate <=> L-Ornithine + N-Acetyl-L-glutamate (R02282, EC 2.3.1.35). Catalysed by glutamate N-acetyltransferase / amino-acid N-acetyltransferase: O159_21610.

Pentose phosphate pathway, non-oxidative phase, fructose-6P => ribose-5P (module M00007, complete in this genome)
Step 1: D-Fructose 6-phosphate + D-Glyceraldehyde 3-phosphate <=> D-Erythrose 4-phosphate + D-Xylulose 5-phosphate (R01067, EC 2.2.1.1). Catalysed by transketolase: O159_12740.
Step 2: D-Erythrose 4-phosphate + D-Fructose 6-phosphate <=> Sedoheptulose 7-phosphate + D-Glyceraldehyde 3-phosphate. Sedoheptulose 7-phosphate + D-Glyceraldehyde 3-phosphate <=> D-Erythrose 4-phosphate + D-Fructose 6-phosphate (R08575, EC 2.2.1.2). Catalysed by transaldolase: O159_12730.
Step 3: Sedoheptulose 7-phosphate + D-Glyceraldehyde 3-phosphate <=> D-Ribose 5-phosphate + D-Xylulose 5-phosphate (R01641, EC 2.2.1.1). Catalysed by transketolase: O159_12740.
Step 4: D-Xylulose 5-phosphate <=> D-Ribulose 5-phosphate. D-Ribulose 5-phosphate <=> D-Xylulose 5-phosphate (R01529, EC 5.1.3.1). Catalysed by ribulose-phosphate 3-epimerase: O159_12260.
Step 5: D-Ribulose 5-phosphate <=> D-Ribose 5-phosphate. D-Ribose 5-phosphate <=> D-Ribulose 5-phosphate (R01056, EC 5.3.1.6). Catalysed by ribose 5-phosphate isomerase B: O159_15410.

Serine biosynthesis, glycerate-3P => serine (module M00020, complete in this genome)
Step 1: 3-Phospho-D-glycerate <=> 3-Phosphonooxypyruvate. 3-Phospho-D-glycerate + NAD+ <=> 3-Phosphonooxypyruvate + NADH + H+ (R01513, EC 1.1.1.95). Catalysed by D-3-phosphoglycerate dehydrogenase / 2-oxoglutarate reductase: O159_17700.
Step 2: 3-Phosphonooxypyruvate <=> O-Phospho-L-serine. O-Phospho-L-serine + 2-Oxoglutarate <=> 3-Phosphonooxypyruvate + L-Glutamate (R04173, EC 2.6.1.52). Catalysed by phosphoserine aminotransferase: O159_06880.
Step 3: O-Phospho-L-serine => L-Serine. O-Phospho-L-serine + H2O <=> L-Serine + Orthophosphate (R00582, EC 3.1.3.3). Catalysed by phosphoserine phosphatase: O159_12890.

Citrate cycle, first carbon oxidation, oxaloacetate => 2-oxoglutarate (module M00010, complete in this genome)
Step 1: Oxaloacetate + Acetyl-CoA => Citrate. Citrate + CoA <=> Acetyl-CoA + H2O + Oxaloacetate (R00351, EC 2.3.3.1). Catalysed by citrate synthase: O159_18720.
Step 2: Citrate => Isocitrate. Citrate <=> cis-Aconitate + H2O (R01325, EC 4.2.1.3). Catalysed by aconitate hydratase: O159_11190. Then: Isocitrate <=> cis-Aconitate + H2O (R01900, EC 4.2.1.3). Catalysed by aconitate hydratase: O159_11190. Alternatively: Citrate <=> Isocitrate (R01324, EC 4.2.1.3). Catalysed by aconitate hydratase: O159_11190.
Step 3: Isocitrate => 2-Oxoglutarate. Isocitrate + NADP+ <=> Oxalosuccinate + NADPH + H+ (R01899, EC 1.1.1.42). Catalysed by isocitrate dehydrogenase: O159_05770. Then: Oxalosuccinate <=> 2-Oxoglutarate + CO2 (R00268, EC 1.1.1.42). Catalysed by isocitrate dehydrogenase: O159_05770. Alternatively: Isocitrate + NADP+ <=> 2-Oxoglutarate + CO2 + NADPH + H+ (R00267, EC 1.1.1.42). Catalysed by isocitrate dehydrogenase: O159_05770.

Proline biosynthesis, glutamate => proline (module M00015, complete in this genome)
Step 1: L-Glutamate => L-Glutamyl 5-phosphate. ATP + L-Glutamate <=> ADP + L-Glutamyl 5-phosphate (R00239, EC 2.7.2.11). Catalysed by glutamate 5-kinase: O159_15110.
Step 2: L-Glutamyl 5-phosphate => L-Glutamate 5-semialdehyde. L-Glutamate 5-semialdehyde + Orthophosphate + NADP+ <=> L-Glutamyl 5-phosphate + NADPH + H+ (R03313, EC 1.2.1.41). Catalysed by glutamate-5-semialdehyde dehydrogenase: O159_15090.
Step 3: L-Glutamate 5-semialdehyde => (S)-1-Pyrroline-5-carboxylate. L-Glutamate 5-semialdehyde <=> (S)-1-Pyrroline-5-carboxylate + H2O (R03314). Non-enzymatic.
Step 4: (S)-1-Pyrroline-5-carboxylate => L-Proline. L-Proline + NADP+ <=> (S)-1-Pyrroline-5-carboxylate + NADPH + H+ (R01251, EC 1.5.1.2). Catalysed by pyrroline-5-carboxylate reductase: O159_02270.

Arginine biosynthesis, ornithine => arginine (module M00844, complete in this genome)
Step 1: Carbamoyl phosphate + L-Ornithine => L-Citrulline. Carbamoyl phosphate + L-Ornithine <=> Orthophosphate + L-Citrulline (R01398, EC 2.1.3.3). Catalysed by ornithine carbamoyltransferase: O159_09540, O159_21580.
Step 2: L-Citrulline + L-Aspartate => N-(L-Arginino)succinate. ATP + L-Citrulline + L-Aspartate <=> AMP + Diphosphate + N-(L-Arginino)succinate (R01954, EC 6.3.4.5). Catalysed by argininosuccinate synthase: O159_01950.
Step 3: N-(L-Arginino)succinate => L-Arginine + Fumarate. N-(L-Arginino)succinate <=> Fumarate + L-Arginine (R01086, EC 4.3.2.1). Catalysed by argininosuccinate lyase: O159_21570.

Cysteine biosynthesis, serine => cysteine (module M00021, complete in this genome)
Step 1: L-Serine => O-Acetyl-L-serine. L-Serine + Acetyl-CoA <=> O-Acetyl-L-serine + CoA (R00586, EC 2.3.1.30). Catalysed by serine O-acetyltransferase: O159_20320.
Step 2: O-Acetyl-L-serine + Hydrogen sulfide => L-Cysteine. O-Acetyl-L-serine + Hydrogen sulfide <=> L-Cysteine + Acetate (R00897, EC 2.5.1.47). Catalysed by cysteine synthase: O159_20310.

Methionine biosynthesis, aspartate => homoserine => methionine (module M00017, partly present)
Step 1: L-Aspartate => 4-Phospho-L-aspartate. Reaction R00480 (O159_23910), as in step 1 of module M00016.
Step 2: 4-Phospho-L-aspartate => L-Aspartate 4-semialdehyde. Reaction R02291 (O159_23900), as in step 2 of module M00016.
Step 3: L-Aspartate 4-semialdehyde => L-Homoserine. Reaction R01773 (O159_20370), as in step 3 of module M00018. Alternatively: Reaction R01775 (O159_20370), as in step 3 of module M00018.
Step 4: L-Homoserine => O-Succinyl-L-homoserine. Reaction R01777. No gene is listed for this step.
Step 5: O-Succinyl-L-homoserine => L-Cystathionine. O-Succinyl-L-homoserine + L-Cysteine <=> L-Cystathionine + Succinate (R03260, EC 2.5.1.48). Catalysed by cystathionine gamma-synthase: O159_24240.
Step 6: From the product of step 3: L-Homoserine => O-Phospho-L-homoserine. Reaction R01771 (O159_20350), as in step 4 of module M00018.
Step 7: O-Phospho-L-homoserine => L-Cystathionine. Reaction R13363. No gene is listed for this step.
Step 8: L-Cystathionine => L-Homocysteine. L-Cystathionine + H2O <=> L-Homocysteine + Ammonia + Pyruvate (R01286, EC 4.4.1.13). Catalysed by cysteine-S-conjugate beta-lyase: O159_11390.
Step 9: L-Homocysteine => L-Methionine. 5-Methyltetrahydropteroyltri-L-glutamate + L-Homocysteine <=> Tetrahydropteroyltri-L-glutamate + L-Methionine (R04405, EC 2.1.1.14). Catalysed by 5-methyltetrahydropteroyltriglutamate--homocysteine methyltransferase: O159_17620.

Shikimate pathway, phosphoenolpyruvate + erythrose-4P => chorismate (module M00022, partly present)
Step 1: Phosphoenolpyruvate + D-Erythrose 4-phosphate => 2-Dehydro-3-deoxy-D-arabino-heptonate 7-phosphate. Phosphoenolpyruvate + D-Erythrose 4-phosphate + H2O <=> 2-Dehydro-3-deoxy-D-arabino-heptonate 7-phosphate + Orthophosphate (R01826, EC 2.5.1.54). Catalysed by 3-deoxy-7-phosphoheptulonate synthase: O159_16440.
Step 2: 2-Dehydro-3-deoxy-D-arabino-heptonate 7-phosphate => 3-Dehydroquinate. 2-Dehydro-3-deoxy-D-arabino-heptonate 7-phosphate <=> 3-Dehydroquinate + Orthophosphate (R03083, EC 4.2.3.4). Catalysed by 3-dehydroquinate synthase: O159_11810.
Step 3: 3-Dehydroquinate => 3-Dehydroshikimate. 3-Dehydroquinate <=> 3-Dehydroshikimate + H2O (R03084, EC 4.2.1.10). Catalysed by 3-dehydroquinate dehydratase II: O159_11830.
Step 4: 3-Dehydroshikimate => Shikimate. Reaction R02413. No gene is listed for this step.
Step 5: Shikimate => Shikimate 3-phosphate. ATP + Shikimate <=> ADP + Shikimate 3-phosphate (R02412, EC 2.7.1.71). Catalysed by shikimate kinase: O159_11800.
Step 6: Shikimate 3-phosphate => 5-O-(1-Carboxyvinyl)-3-phosphoshikimate. Phosphoenolpyruvate + Shikimate 3-phosphate <=> Orthophosphate + 5-O-(1-Carboxyvinyl)-3-phosphoshikimate (R03460, EC 2.5.1.19). Catalysed by 3-phosphoshikimate 1-carboxyvinyltransferase: O159_22210.
Step 7: 5-O-(1-Carboxyvinyl)-3-phosphoshikimate => Chorismate. 5-O-(1-Carboxyvinyl)-3-phosphoshikimate <=> Chorismate + Orthophosphate (R01714, EC 4.2.3.5). Catalysed by chorismate synthase: O159_11790.

Tryptophan biosynthesis, chorismate => tryptophan (module M00023, partly present)
Step 1: Chorismate => Anthranilate. Chorismate + Ammonia <=> Anthranilate + Pyruvate + H2O (R00985, EC 4.1.3.27). Catalysed by anthranilate synthase component I: O159_12310. Alternatively: Chorismate + L-Glutamine <=> Anthranilate + Pyruvate + L-Glutamate (R00986, EC 4.1.3.27). Catalysed by anthranilate synthase component I: O159_12310.
Step 2: Anthranilate => N-(5-Phospho-D-ribosyl)anthranilate. N-(5-Phospho-D-ribosyl)anthranilate + Diphosphate <=> Anthranilate + 5-Phospho-alpha-D-ribose 1-diphosphate (R01073, EC 2.4.2.18). Catalysed by anthranilate phosphoribosyltransferase: O159_16020.
Step 3: N-(5-Phospho-D-ribosyl)anthranilate <=> 1-(2-Carboxyphenylamino)-1-deoxy-D-ribulose 5-phosphate (R03509, EC 5.3.1.24). Catalysed by phosphoribosyl isomerase A: O159_17560.
Step 4: 1-(2-Carboxyphenylamino)-1-deoxy-D-ribulose 5-phosphate => Indoleglycerol phosphate. 1-(2-Carboxyphenylamino)-1-deoxy-D-ribulose 5-phosphate <=> Indoleglycerol phosphate + CO2 + H2O (R03508, EC 4.1.1.48). Catalysed by indole-3-glycerol phosphate synthase: O159_12340.
Step 5: Indoleglycerol phosphate => L-Tryptophan. L-Serine + Indoleglycerol phosphate <=> L-Tryptophan + D-Glyceraldehyde 3-phosphate + H2O (R02722, EC 4.2.1.20). Catalysed by tryptophan synthase alpha chain: O159_12360; tryptophan synthase beta chain: O159_12350.

Phenylalanine biosynthesis, chorismate => phenylpyruvate => phenylalanine (module M00024, partly present)
Step 1: Chorismate <=> Prephenate (R01715, EC 5.4.99.5). Catalysed by chorismate mutase: O159_28260; chorismate mutase: O159_21940.
Step 2: Prephenate => Phenylpyruvate. Prephenate <=> Phenylpyruvate + H2O + CO2 (R01373, EC 4.2.1.51). Catalysed by prephenate dehydratase: O159_25670.
Step 3: Phenylpyruvate => L-Phenylalanine. L-Phenylalanine + 2-Oxoglutarate <=> Phenylpyruvate + L-Glutamate (R00694, EC 2.6.1.9). Catalysed by histidinol-phosphate aminotransferase: O159_17590, O159_27770.

Tyrosine biosynthesis, chorismate => HPP => tyrosine (module M00025, partly present)
Step 1: Chorismate => Prephenate. Reaction R01715 (O159_28260, O159_21940), as in step 1 of module M00024.
Step 2: Prephenate => 3-(4-Hydroxyphenyl)pyruvate. Prephenate + NAD+ <=> 3-(4-Hydroxyphenyl)pyruvate + CO2 + NADH + H+ (R01728, EC 1.3.1.12). Catalysed by prephenate dehydrogenase: O159_21280.
Step 3: 3-(4-Hydroxyphenyl)pyruvate => L-Tyrosine. L-Tyrosine + 2-Oxoglutarate <=> 3-(4-Hydroxyphenyl)pyruvate + L-Glutamate (R00734, EC 2.6.1.9). Catalysed by histidinol-phosphate aminotransferase: O159_17590, O159_27770.

Isoleucine biosynthesis, pyruvate => 2-oxobutanoate (module M00535, partly present)
Step 1: Pyruvate => (R)-2-Methylmalate. Reaction R07399. No gene is listed for this step.
Step 2: (R)-2-Methylmalate => 2-Methylmaleate. (R)-2-Methylmalate <=> 2-Methylmaleate + H2O (R03896, EC 4.2.1.35). Catalysed by 3-isopropylmalate/(R)-2-methylmalate dehydratase large subunit: O159_09970; 3-isopropylmalate/(R)-2-methylmalate dehydratase small subunit: O159_09980.
Step 3: 2-Methylmaleate => D-erythro-3-Methylmalate. 2-Methylmaleate + H2O <=> D-erythro-3-Methylmalate (R03898, EC 4.2.1.35). Catalysed by 3-isopropylmalate/(R)-2-methylmalate dehydratase large subunit: O159_09970; 3-isopropylmalate/(R)-2-methylmalate dehydratase small subunit: O159_09980.
Step 4: D-erythro-3-Methylmalate => 2-Oxobutanoate. 2-Oxobutanoate + CO2 + NADH + H+ <=> D-erythro-3-Methylmalate + NAD+ (R00994, EC 1.1.1.85). Catalysed by 3-isopropylmalate dehydrogenase: O159_17690.

Formaldehyde assimilation, ribulose monophosphate pathway (module M00345, partly present)
Step 1: D-Ribulose 5-phosphate + Formaldehyde <=> D-arabino-Hex-3-ulose 6-phosphate. Reaction R05338. No gene is listed for this step.
Step 2: D-arabino-Hex-3-ulose 6-phosphate <=> D-Fructose 6-phosphate. Reaction R05339. No gene is listed for this step.
Step 3: D-Fructose 6-phosphate <=> D-Fructose 1,6-bisphosphate. ATP + D-Fructose 6-phosphate <=> ADP + D-Fructose 1,6-bisphosphate (R00756, EC 2.7.1.11). Catalysed by ATP-dependent phosphofructokinase / diphosphate-dependent phosphofructokinase: O159_08050.
Step 4: D-Fructose 1,6-bisphosphate <=> D-Glyceraldehyde 3-phosphate. D-Fructose 1,6-bisphosphate <=> Glycerone phosphate + D-Glyceraldehyde 3-phosphate (R01068, EC 4.1.2.13). Catalysed by fructose-bisphosphate aldolase, class II: O159_05910, O159_19160.

Further reactions
  L-Threonine => 2-Oxobutanoate. L-Threonine <=> 2-Oxobutanoate + Ammonia (R00996, EC 4.3.1.19). Catalysed by threonine dehydratase: O159_19390.
  L-Methionine => S-Adenosyl-L-methionine. Orthophosphate + Diphosphate + S-Adenosyl-L-methionine <=> ATP + L-Methionine + H2O (R00177, EC 2.5.1.6). Catalysed by S-adenosylmethionine synthetase: O159_12000.
  L-Arogenate => L-Phenylalanine. L-Arogenate <=> L-Phenylalanine + H2O + CO2 (R00691, EC 4.2.1.51). Catalysed by prephenate dehydratase: O159_25670.
  D-Ribose 5-phosphate => 5-Phospho-alpha-D-ribose 1-diphosphate. ATP + D-Ribose 5-phosphate <=> AMP + 5-Phospho-alpha-D-ribose 1-diphosphate (R01049, EC 2.7.6.1). Catalysed by ribose-phosphate pyrophosphokinase: O159_07200.
  Pyruvate => Oxaloacetate. ATP + Pyruvate + HCO3- <=> ADP + Orthophosphate + Oxaloacetate (R00344, EC 6.4.1.1). Catalysed by pyruvate carboxylase: O159_16500.
  3-Methyl-2-oxobutanoic acid => alpha-Isopropylmalate. alpha-Isopropylmalate + CoA <=> Acetyl-CoA + 3-Methyl-2-oxobutanoic acid + H2O (R01213, EC 2.3.3.13). Catalysed by 2-isopropylmalate synthase: O159_14100.
  alpha-Isopropylmalate => (2R,3S)-3-Isopropylmalate. (2R,3S)-3-Isopropylmalate <=> alpha-Isopropylmalate (R10170, EC 4.2.1.33). Catalysed by 3-isopropylmalate/(R)-2-methylmalate dehydratase large subunit: O159_09970; 3-isopropylmalate/(R)-2-methylmalate dehydratase small subunit: O159_09980.
  (2R,3S)-3-Isopropylmalate => 4-Methyl-2-oxopentanoate. (2R,3S)-3-Isopropylmalate + NAD+ <=> 4-Methyl-2-oxopentanoate + CO2 + NADH + H+ (R10052, EC 1.1.1.85). Catalysed by 3-isopropylmalate dehydrogenase: O159_17690.
  L-Aspartate => L-Asparagine. ATP + L-Aspartate + L-Glutamine + H2O <=> AMP + Diphosphate + L-Asparagine + L-Glutamate (R00578, EC 6.3.5.4). Catalysed by asparagine synthase (glutamine-hydrolysing): O159_24670.
  L-Glutamate => L-Glutamine. ATP + L-Glutamate + Ammonia <=> ADP + Orthophosphate + L-Glutamine (R00253, EC 6.3.1.2). Catalysed by glutamine synthetase: O159_15830, O159_15870.
  L-Glutamine => L-Glutamate. 2 L-Glutamate + NADP+ <=> L-Glutamine + 2-Oxoglutarate + NADPH + H+ (R00114, EC 1.4.1.13). Catalysed by glutamate synthase (NADPH) large chain: O159_12410; glutamate synthase (NADPH) small chain: O159_12420.
  L-Threonine <=> Glycine. L-Threonine <=> Glycine + Acetaldehyde (R00751, EC 4.1.2.48). Catalysed by threonine aldolase: O159_27960.
  Glycine <=> L-Serine. 5,10-Methylenetetrahydrofolate + Glycine + H2O <=> Tetrahydrofolate + L-Serine (R00945, EC 2.1.2.1). Catalysed by glycine hydroxymethyltransferase: O159_06180.
  L-Serine => Pyruvate. L-Serine <=> Pyruvate + Ammonia (R00220, EC 4.3.1.17, 4.3.1.19). Catalysed by L-serine dehydratase: O159_07410; threonine dehydratase: O159_19390.
  (S)-1-Pyrroline-5-carboxylate => L-Proline. L-Proline + NAD+ <=> (S)-1-Pyrroline-5-carboxylate + NADH + H+ (R01248, EC 1.5.1.2). Catalysed by pyrroline-5-carboxylate reductase: O159_02270.
  O-Phospho-L-serine => L-Cysteine. O-Phospho-L-serine + Hydrogen sulfide <=> L-Cysteine + Orthophosphate (R07274, EC 2.5.1.47). Catalysed by cysteine synthase: O159_20310.
  L-Histidinol => L-Histidine. L-Histidinol + 2 NAD+ + H2O <=> L-Histidine + 2 NADH + 2 H+ (R01158, EC 1.1.1.23). Catalysed by histidinol dehydrogenase: O159_16180.
  L-Leucine <=> 4-Methyl-2-oxopentanoate. L-Leucine + 2-Oxoglutarate <=> 4-Methyl-2-oxopentanoate + L-Glutamate (R01090, EC 2.6.1.42). Catalysed by branched-chain amino acid aminotransferase: O159_17680.

Modules complete in this genome
  Valine/isoleucine biosynthesis, pyruvate => valine / 2-oxobutanoate => isoleucine (M00019)
  Serine biosynthesis, glycerate-3P => serine (M00020)
  Cysteine biosynthesis, serine => cysteine (M00021)
  Histidine biosynthesis, PRPP => histidine (M00026)
  Ornithine biosynthesis, glutamate => ornithine (M00028)
  Citrate cycle, first carbon oxidation, oxaloacetate => 2-oxoglutarate (M00010)
  Glycolysis, core module involving three-carbon compounds (M00002)
  PRPP biosynthesis, ribose-5P => PRPP (M00005)
  Pentose phosphate pathway, non-oxidative phase, fructose-6P => ribose-5P (M00007)
  Proline biosynthesis, glutamate => proline (M00015)
  Lysine biosynthesis, succinyl-DAP pathway, aspartate => lysine (M00016)
  Threonine biosynthesis, aspartate => homoserine => threonine (M00018)
  Isoleucine biosynthesis, threonine => 2-oxobutanoate => isoleucine (M00570)
  Leucine biosynthesis, 2-oxoisovalerate => 2-oxoisocaproate (M00432)
  Arginine biosynthesis, ornithine => arginine (M00844)
